Biosynthesis of amino acids - Lysinibacillus fusiformis
KEGG pathway lfu01230
Organism: Lysinibacillus fusiformis (Prokaryotes > Bacteria > Bacilli > Lysinibacillus)
The steps and any description are KEGG's general ones. This genome's genes are matched to them by orthology.
Class: Pathway map

Methionine biosynthesis, aspartate => homoserine => methionine (module M00017, complete in this genome)
(1) L-Aspartate => 4-Phospho-L-aspartate. ATP + L-Aspartate <=> ADP + 4-Phospho-L-aspartate (R00480, EC 2.7.2.4). Catalysed by aspartate kinase: HR49_06720, HR49_14090.
(2) 4-Phospho-L-aspartate => L-Aspartate 4-semialdehyde. L-Aspartate 4-semialdehyde + Orthophosphate + NADP+ <=> 4-Phospho-L-aspartate + NADPH + H+ (R02291, EC 1.2.1.11). Catalysed by aspartate-semialdehyde dehydrogenase: HR49_18180.
(3) L-Aspartate 4-semialdehyde => L-Homoserine. L-Homoserine + NAD+ <=> L-Aspartate 4-semialdehyde + NADH + H+ (R01773, EC 1.1.1.3). Catalysed by homoserine dehydrogenase: HR49_21830. Alternatively: L-Homoserine + NADP+ <=> L-Aspartate 4-semialdehyde + NADPH + H+ (R01775, EC 1.1.1.3). Catalysed by homoserine dehydrogenase: HR49_21830.
(4) L-Homoserine => O-Succinyl-L-homoserine. Succinyl-CoA + L-Homoserine <=> CoA + O-Succinyl-L-homoserine (R01777, EC 2.3.1.46). Catalysed by homoserine O-acetyltransferase/O-succinyltransferase: HR49_15310; homoserine O-succinyltransferase/O-acetyltransferase: HR49_11470.
(5) O-Succinyl-L-homoserine => L-Cystathionine. O-Succinyl-L-homoserine + L-Cysteine <=> L-Cystathionine + Succinate (R03260, EC 2.5.1.48). Catalysed by cystathionine gamma-synthase: HR49_09530.
(6) From the product of step 3: L-Homoserine => O-Phospho-L-homoserine. ATP + L-Homoserine <=> ADP + O-Phospho-L-homoserine (R01771, EC 2.7.1.39). Catalysed by homoserine kinase: HR49_02435.
(7) O-Phospho-L-homoserine => L-Cystathionine. Reaction R13363. No gene is listed for this step.
(8) L-Cystathionine => L-Homocysteine. L-Cystathionine + H2O <=> L-Homocysteine + Ammonia + Pyruvate (R01286, EC 4.4.1.13). Catalysed by cysteine-S-conjugate beta-lyase: HR49_09525; cysteine-S-conjugate beta-lyase: HR49_05405.
(9) L-Homocysteine => L-Methionine. 5-Methyltetrahydrofolate + L-Homocysteine <=> Tetrahydrofolate + L-Methionine (R00946, EC 2.1.1.13). Catalysed by 5-methyltetrahydrofolate--homocysteine methyltransferase: HR49_03115; methionine synthase / methylenetetrahydrofolate reductase (NADH): HR49_03110. Alternatively: 5-Methyltetrahydropteroyltri-L-glutamate + L-Homocysteine <=> Tetrahydropteroyltri-L-glutamate + L-Methionine (R04405, EC 2.1.1.14). Catalysed by 5-methyltetrahydropteroyltriglutamate--homocysteine methyltransferase: HR49_11720.

Histidine biosynthesis, PRPP => histidine (module M00026, complete in this genome)
(1) 5-Phospho-alpha-D-ribose 1-diphosphate => 1-(5-Phospho-D-ribosyl)-ATP. 1-(5-Phospho-D-ribosyl)-ATP + Diphosphate <=> ATP + 5-Phospho-alpha-D-ribose 1-diphosphate (R01071, EC 2.4.2.17). Catalysed by ATP phosphoribosyltransferase: HR49_04530; ATP phosphoribosyltransferase regulatory subunit: HR49_04525.
(2) 1-(5-Phospho-D-ribosyl)-ATP => Phosphoribosyl-AMP. 1-(5-Phospho-D-ribosyl)-ATP + H2O <=> Phosphoribosyl-AMP + Diphosphate (R04035, EC 3.6.1.31). Catalysed by phosphoribosyl-AMP cyclohydrolase / phosphoribosyl-ATP pyrophosphohydrolase: HR49_04555.
(3) Phosphoribosyl-AMP => 5-(5-Phospho-D-ribosylaminoformimino)-1-(5-phosphoribosyl)-imidazole-4-carboxamide. Phosphoribosyl-AMP + H2O <=> 5-(5-Phospho-D-ribosylaminoformimino)-1-(5-phosphoribosyl)-imidazole-4-carboxamide (R04037, EC 3.5.4.19). Catalysed by phosphoribosyl-AMP cyclohydrolase / phosphoribosyl-ATP pyrophosphohydrolase: HR49_04555.
(4) 5-(5-Phospho-D-ribosylaminoformimino)-1-(5-phosphoribosyl)-imidazole-4-carboxamide <=> N-(5'-Phospho-D-1'-ribulosylformimino)-5-amino-1-(5''-phospho-D-ribosyl)-4-imidazolecarboxamide (R04640, EC 5.3.1.16). Catalysed by phosphoribosylformimino-5-aminoimidazole carboxamide ribotide isomerase: HR49_07495.
(5) N-(5'-Phospho-D-1'-ribulosylformimino)-5-amino-1-(5''-phospho-D-ribosyl)-4-imidazolecarboxamide => D-erythro-1-(Imidazol-4-yl)glycerol 3-phosphate. N-(5'-Phospho-D-1'-ribulosylformimino)-5-amino-1-(5''-phospho-D-ribosyl)-4-imidazolecarboxamide + L-Glutamine <=> D-erythro-1-(Imidazol-4-yl)glycerol 3-phosphate + 1-(5'-Phosphoribosyl)-5-amino-4-imidazolecarboxamide + L-Glutamate (R04558, EC 4.3.2.10). Catalysed by imidazole glycerol-phosphate synthase subunit HisF: HR49_04550; imidazole glycerol-phosphate synthase subunit HisH: hisH (HR49_04545).
(6) D-erythro-1-(Imidazol-4-yl)glycerol 3-phosphate => 3-(Imidazol-4-yl)-2-oxopropyl phosphate. D-erythro-1-(Imidazol-4-yl)glycerol 3-phosphate <=> 3-(Imidazol-4-yl)-2-oxopropyl phosphate + H2O (R03457, EC 4.2.1.19). Catalysed by imidazoleglycerol-phosphate dehydratase: HR49_04540.
(7) 3-(Imidazol-4-yl)-2-oxopropyl phosphate => L-Histidinol phosphate. L-Histidinol phosphate + 2-Oxoglutarate <=> 3-(Imidazol-4-yl)-2-oxopropyl phosphate + L-Glutamate (R03243, EC 2.6.1.9). Catalysed by histidinol-phosphate aminotransferase: HR49_16565.
(8) L-Histidinol phosphate => L-Histidinol. L-Histidinol phosphate + H2O <=> L-Histidinol + Orthophosphate (R03013, EC 3.1.3.15). Catalysed by histidinol-phosphatase (PHP family): HR49_06260, HR49_17985.
(9) L-Histidinol => L-Histidinal. L-Histidinol + NAD+ <=> L-Histidinal + NADH + H+ (R03012, EC 1.1.1.23). Catalysed by histidinol dehydrogenase: HR49_04535.
(10) L-Histidinal => L-Histidine. L-Histidinal + H2O + NAD+ <=> L-Histidine + NADH + H+ (R01163, EC 1.1.1.23). Catalysed by histidinol dehydrogenase: HR49_04535.

Lysine biosynthesis, DAP dehydrogenase pathway, aspartate => lysine (module M00526, complete in this genome)
(1) L-Aspartate => 4-Phospho-L-aspartate. Reaction R00480 (HR49_06720, HR49_14090), as in step 1 of module M00017.
(2) 4-Phospho-L-aspartate => L-Aspartate 4-semialdehyde. Reaction R02291 (HR49_18180), as in step 2 of module M00017.
(3) L-Aspartate 4-semialdehyde => (2S,4S)-4-Hydroxy-2,3,4,5-tetrahydrodipicolinate. L-Aspartate 4-semialdehyde + Pyruvate <=> (2S,4S)-4-Hydroxy-2,3,4,5-tetrahydrodipicolinate + H2O (R10147, EC 4.3.3.7). Catalysed by 4-hydroxy-tetrahydrodipicolinate synthase: HR49_02805, HR49_18175.
(4) (2S,4S)-4-Hydroxy-2,3,4,5-tetrahydrodipicolinate => 2,3,4,5-Tetrahydrodipicolinate. 2,3,4,5-Tetrahydrodipicolinate + NAD+ + H2O <=> (2S,4S)-4-Hydroxy-2,3,4,5-tetrahydrodipicolinate + NADH + H+ (R04198, EC 1.17.1.8). Catalysed by 4-hydroxy-tetrahydrodipicolinate reductase: HR49_16500. Alternatively: 2,3,4,5-Tetrahydrodipicolinate + NADP+ + H2O <=> (2S,4S)-4-Hydroxy-2,3,4,5-tetrahydrodipicolinate + NADPH + H+ (R04199, EC 1.17.1.8). Catalysed by 4-hydroxy-tetrahydrodipicolinate reductase: HR49_16500.
(5) 2,3,4,5-Tetrahydrodipicolinate => L-2-Amino-6-oxoheptanedioate. L-2-Amino-6-oxoheptanedioate <=> 2,3,4,5-Tetrahydrodipicolinate + H2O (R04336). Non-enzymatic.
(6) L-2-Amino-6-oxoheptanedioate => meso-2,6-Diaminoheptanedioate. meso-2,6-Diaminoheptanedioate + NADP+ + H2O <=> L-2-Amino-6-oxoheptanedioate + Ammonia + NADPH + H+ (R02755, EC 1.4.1.16). Catalysed by diaminopimelate dehydrogenase: HR49_11360.
(7) meso-2,6-Diaminoheptanedioate => L-Lysine. meso-2,6-Diaminoheptanedioate <=> L-Lysine + CO2 (R00451, EC 4.1.1.20). Catalysed by diaminopimelate decarboxylase: HR49_17660.

Shikimate pathway, phosphoenolpyruvate + erythrose-4P => chorismate (module M00022, complete in this genome)
(1) Phosphoenolpyruvate + D-Erythrose 4-phosphate => 2-Dehydro-3-deoxy-D-arabino-heptonate 7-phosphate. Phosphoenolpyruvate + D-Erythrose 4-phosphate + H2O <=> 2-Dehydro-3-deoxy-D-arabino-heptonate 7-phosphate + Orthophosphate (R01826, EC 2.5.1.54). Catalysed by 3-deoxy-7-phosphoheptulonate synthase / chorismate mutase: HR49_06150.
(2) 2-Dehydro-3-deoxy-D-arabino-heptonate 7-phosphate => 3-Dehydroquinate. 2-Dehydro-3-deoxy-D-arabino-heptonate 7-phosphate <=> 3-Dehydroquinate + Orthophosphate (R03083, EC 4.2.3.4). Catalysed by 3-dehydroquinate synthase: HR49_16575.
(3) 3-Dehydroquinate => 3-Dehydroshikimate. 3-Dehydroquinate <=> 3-Dehydroshikimate + H2O (R03084, EC 4.2.1.10). Catalysed by 3-dehydroquinate dehydratase II: HR49_08835.
(4) 3-Dehydroshikimate => Shikimate. Shikimate + NADP+ <=> 3-Dehydroshikimate + NADPH + H+ (R02413, EC 1.1.1.25). Catalysed by shikimate dehydrogenase: HR49_07610.
(5) Shikimate => Shikimate 3-phosphate. ATP + Shikimate <=> ADP + Shikimate 3-phosphate (R02412, EC 2.7.1.71). Catalysed by shikimate kinase: HR49_08450.
(6) Shikimate 3-phosphate => 5-O-(1-Carboxyvinyl)-3-phosphoshikimate. Phosphoenolpyruvate + Shikimate 3-phosphate <=> Orthophosphate + 5-O-(1-Carboxyvinyl)-3-phosphoshikimate (R03460, EC 2.5.1.19). Catalysed by 3-phosphoshikimate 1-carboxyvinyltransferase: HR49_16555.
(7) 5-O-(1-Carboxyvinyl)-3-phosphoshikimate => Chorismate. 5-O-(1-Carboxyvinyl)-3-phosphoshikimate <=> Chorismate + Orthophosphate (R01714, EC 4.2.3.5). Catalysed by chorismate synthase: HR49_16580.

Glycolysis, core module involving three-carbon compounds (module M00002, complete in this genome)
(1) Glycerone phosphate <=> D-Glyceraldehyde 3-phosphate. D-Glyceraldehyde 3-phosphate <=> Glycerone phosphate (R01015, EC 5.3.1.1). Catalysed by triosephosphate isomerase (TIM): tpiA (HR49_04660).
(2) D-Glyceraldehyde 3-phosphate <=> 3-Phospho-D-glyceroyl phosphate. D-Glyceraldehyde 3-phosphate + Orthophosphate + NAD+ <=> 3-Phospho-D-glyceroyl phosphate + NADH + H+ (R01061, EC 1.2.1.12, 1.2.1.59). Catalysed by glyceraldehyde 3-phosphate dehydrogenase (phosphorylating): HR49_04650; glyceraldehyde-3-phosphate dehydrogenase (NAD(P)+) (phosphorylating): HR49_06475. Alternatively: D-Glyceraldehyde 3-phosphate + Orthophosphate + NADP+ <=> 3-Phospho-D-glyceroyl phosphate + NADPH + H+ (R01063, EC 1.2.1.59). Catalysed by glyceraldehyde-3-phosphate dehydrogenase (NAD(P)+) (phosphorylating): HR49_06475.
(3) 3-Phospho-D-glyceroyl phosphate <=> 3-Phospho-D-glycerate. ATP + 3-Phospho-D-glycerate <=> ADP + 3-Phospho-D-glyceroyl phosphate (R01512, EC 2.7.2.3). Catalysed by phosphoglycerate kinase: pgk (HR49_04655).
(4) 3-Phospho-D-glycerate <=> 2-Phospho-D-glycerate. 2-Phospho-D-glycerate <=> 3-Phospho-D-glycerate (R01518, EC 5.4.2.11, 5.4.2.12). Catalysed by 2,3-bisphosphoglycerate-dependent phosphoglycerate mutase: HR49_13195, HR49_13530; 2,3-bisphosphoglycerate-independent phosphoglycerate mutase: HR49_04665.
(5) 2-Phospho-D-glycerate <=> Phosphoenolpyruvate. 2-Phospho-D-glycerate <=> Phosphoenolpyruvate + H2O (R00658, EC 4.2.1.11). Catalysed by enolase 1/2/3: eno (HR49_04670).
(6) Phosphoenolpyruvate => Pyruvate. ATP + Pyruvate <=> ADP + Phosphoenolpyruvate (R00200, EC 2.7.1.40). Catalysed by pyruvate kinase: HR49_06390.

Tryptophan biosynthesis, chorismate => tryptophan (module M00023, complete in this genome)
(1) Chorismate => Anthranilate. Chorismate + Ammonia <=> Anthranilate + Pyruvate + H2O (R00985, EC 4.1.3.27). Catalysed by anthranilate synthase component I: HR49_07290, HR49_08355; anthranilate synthase component II: HR49_08360. Alternatively: Chorismate + L-Glutamine <=> Anthranilate + Pyruvate + L-Glutamate (R00986, EC 4.1.3.27). Catalysed by anthranilate synthase component I: HR49_07290, HR49_08355; anthranilate synthase component II: HR49_08360.
(2) Anthranilate => N-(5-Phospho-D-ribosyl)anthranilate. N-(5-Phospho-D-ribosyl)anthranilate + Diphosphate <=> Anthranilate + 5-Phospho-alpha-D-ribose 1-diphosphate (R01073, EC 2.4.2.18). Catalysed by anthranilate phosphoribosyltransferase: HR49_07295.
(3) N-(5-Phospho-D-ribosyl)anthranilate <=> 1-(2-Carboxyphenylamino)-1-deoxy-D-ribulose 5-phosphate (R03509, EC 5.3.1.24). Catalysed by phosphoribosylanthranilate isomerase: HR49_07305.
(4) 1-(2-Carboxyphenylamino)-1-deoxy-D-ribulose 5-phosphate => Indoleglycerol phosphate. 1-(2-Carboxyphenylamino)-1-deoxy-D-ribulose 5-phosphate <=> Indoleglycerol phosphate + CO2 + H2O (R03508, EC 4.1.1.48). Catalysed by indole-3-glycerol phosphate synthase: HR49_07300.
(5) Indoleglycerol phosphate => L-Tryptophan. L-Serine + Indoleglycerol phosphate <=> L-Tryptophan + D-Glyceraldehyde 3-phosphate + H2O (R02722, EC 4.2.1.20). Catalysed by tryptophan synthase alpha chain: HR49_07315; tryptophan synthase beta chain: HR49_07310, HR49_21380.

Ornithine biosynthesis, glutamate => ornithine (module M00028, complete in this genome)
(1) L-Glutamate => N-Acetyl-L-glutamate. Acetyl-CoA + L-Glutamate <=> CoA + N-Acetyl-L-glutamate (R00259, EC 2.3.1.1). Catalysed by glutamate N-acetyltransferase / amino-acid N-acetyltransferase: HR49_06185.
(2) N-Acetyl-L-glutamate => N-Acetyl-L-glutamate 5-phosphate. ATP + N-Acetyl-L-glutamate <=> ADP + N-Acetyl-L-glutamate 5-phosphate (R02649, EC 2.7.2.8). Catalysed by acetylglutamate kinase: HR49_06190.
(3) N-Acetyl-L-glutamate 5-phosphate => N-Acetyl-L-glutamate 5-semialdehyde. N-Acetyl-L-glutamate 5-semialdehyde + Orthophosphate + NADP+ <=> N-Acetyl-L-glutamate 5-phosphate + NADPH + H+ (R03443, EC 1.2.1.38). Catalysed by N-acetyl-gamma-glutamyl-phosphate reductase: HR49_06180.
(4) N-Acetyl-L-glutamate 5-semialdehyde => N-Acetylornithine. N-Acetylornithine + 2-Oxoglutarate <=> N-Acetyl-L-glutamate 5-semialdehyde + L-Glutamate (R02283, EC 2.6.1.11). Catalysed by acetylornithine/N-succinyldiaminopimelate aminotransferase: HR49_06195.
(5) N-Acetylornithine => L-Ornithine. N-Acetylornithine + L-Glutamate <=> L-Ornithine + N-Acetyl-L-glutamate (R02282, EC 2.3.1.35). Catalysed by glutamate N-acetyltransferase / amino-acid N-acetyltransferase: HR49_06185.

Pentose phosphate pathway, non-oxidative phase, fructose-6P => ribose-5P (module M00007, complete in this genome)
(1) D-Fructose 6-phosphate + D-Glyceraldehyde 3-phosphate <=> D-Erythrose 4-phosphate + D-Xylulose 5-phosphate (R01067, EC 2.2.1.1). Catalysed by transketolase: HR49_17790.
(2) D-Erythrose 4-phosphate + D-Fructose 6-phosphate <=> Sedoheptulose 7-phosphate + D-Glyceraldehyde 3-phosphate. Sedoheptulose 7-phosphate + D-Glyceraldehyde 3-phosphate <=> D-Erythrose 4-phosphate + D-Fructose 6-phosphate (R08575, EC 2.2.1.2). Catalysed by transaldolase: HR49_21110.
(3) Sedoheptulose 7-phosphate + D-Glyceraldehyde 3-phosphate <=> D-Ribose 5-phosphate + D-Xylulose 5-phosphate (R01641, EC 2.2.1.1). Catalysed by transketolase: HR49_17790.
(4) D-Xylulose 5-phosphate <=> D-Ribulose 5-phosphate. D-Ribulose 5-phosphate <=> D-Xylulose 5-phosphate (R01529, EC 5.1.3.1). Catalysed by ribulose-phosphate 3-epimerase: HR49_18755.
(5) D-Ribulose 5-phosphate <=> D-Ribose 5-phosphate. D-Ribose 5-phosphate <=> D-Ribulose 5-phosphate (R01056, EC 5.3.1.6). Catalysed by ribose 5-phosphate isomerase B: HR49_21015.

Serine biosynthesis, glycerate-3P => serine (module M00020, complete in this genome)
(1) 3-Phospho-D-glycerate <=> 3-Phosphonooxypyruvate. 3-Phospho-D-glycerate + NAD+ <=> 3-Phosphonooxypyruvate + NADH + H+ (R01513, EC 1.1.1.95). Catalysed by D-3-phosphoglycerate dehydrogenase / 2-oxoglutarate reductase: HR49_04280.
(2) 3-Phosphonooxypyruvate <=> O-Phospho-L-serine. O-Phospho-L-serine + 2-Oxoglutarate <=> 3-Phosphonooxypyruvate + L-Glutamate (R04173, EC 2.6.1.52). Catalysed by phosphoserine aminotransferase: HR49_08175.
(3) O-Phospho-L-serine => L-Serine. O-Phospho-L-serine + H2O <=> L-Serine + Orthophosphate (R00582, EC 3.1.3.3). Catalysed by phosphoserine phosphatase: HR49_04275.

Citrate cycle, first carbon oxidation, oxaloacetate => 2-oxoglutarate (module M00010, complete in this genome)
(1) Oxaloacetate + Acetyl-CoA => Citrate. Citrate + CoA <=> Acetyl-CoA + H2O + Oxaloacetate (R00351, EC 2.3.3.1). Catalysed by citrate synthase: HR49_06405, HR49_11755.
(2) Citrate => Isocitrate. Citrate <=> cis-Aconitate + H2O (R01325, EC 4.2.1.3). Catalysed by aconitate hydratase: HR49_11305. Then: Isocitrate <=> cis-Aconitate + H2O (R01900, EC 4.2.1.3). Catalysed by aconitate hydratase: HR49_11305. Alternatively: Citrate <=> Isocitrate (R01324, EC 4.2.1.3). Catalysed by aconitate hydratase: HR49_11305.
(3) Isocitrate => 2-Oxoglutarate. Isocitrate + NADP+ <=> Oxalosuccinate + NADPH + H+ (R01899, EC 1.1.1.42). Catalysed by isocitrate dehydrogenase: HR49_06410. Then: Oxalosuccinate <=> 2-Oxoglutarate + CO2 (R00268, EC 1.1.1.42). Catalysed by isocitrate dehydrogenase: HR49_06410. Alternatively: Isocitrate + NADP+ <=> 2-Oxoglutarate + CO2 + NADPH + H+ (R00267, EC 1.1.1.42). Catalysed by isocitrate dehydrogenase: HR49_06410.

Proline biosynthesis, glutamate => proline (module M00015, complete in this genome)
(1) L-Glutamate => L-Glutamyl 5-phosphate. ATP + L-Glutamate <=> ADP + L-Glutamyl 5-phosphate (R00239, EC 2.7.2.11). Catalysed by glutamate 5-kinase: HR49_15065.
(2) L-Glutamyl 5-phosphate => L-Glutamate 5-semialdehyde. L-Glutamate 5-semialdehyde + Orthophosphate + NADP+ <=> L-Glutamyl 5-phosphate + NADPH + H+ (R03313, EC 1.2.1.41). Catalysed by glutamate-5-semialdehyde dehydrogenase: proA (HR49_15070).
(3) L-Glutamate 5-semialdehyde => (S)-1-Pyrroline-5-carboxylate. L-Glutamate 5-semialdehyde <=> (S)-1-Pyrroline-5-carboxylate + H2O (R03314). Non-enzymatic.
(4) (S)-1-Pyrroline-5-carboxylate => L-Proline. L-Proline + NADP+ <=> (S)-1-Pyrroline-5-carboxylate + NADPH + H+ (R01251, EC 1.5.1.2). Catalysed by pyrroline-5-carboxylate reductase: HR49_09450.

Arginine biosynthesis, ornithine => arginine (module M00844, complete in this genome)
(1) Carbamoyl phosphate + L-Ornithine => L-Citrulline. Carbamoyl phosphate + L-Ornithine <=> Orthophosphate + L-Citrulline (R01398, EC 2.1.3.3). Catalysed by ornithine carbamoyltransferase: HR49_06540.
(2) L-Citrulline + L-Aspartate => N-(L-Arginino)succinate. ATP + L-Citrulline + L-Aspartate <=> AMP + Diphosphate + N-(L-Arginino)succinate (R01954, EC 6.3.4.5). Catalysed by argininosuccinate synthase: HR49_09475.
(3) N-(L-Arginino)succinate => L-Arginine + Fumarate. N-(L-Arginino)succinate <=> Fumarate + L-Arginine (R01086, EC 4.3.2.1). Catalysed by argininosuccinate lyase: HR49_09480, HR49_12330, HR49_23170.

Cysteine biosynthesis, serine => cysteine (module M00021, complete in this genome)
(1) L-Serine => O-Acetyl-L-serine. L-Serine + Acetyl-CoA <=> O-Acetyl-L-serine + CoA (R00586, EC 2.3.1.30). Catalysed by serine O-acetyltransferase: HR49_00760, HR49_21685.
(2) O-Acetyl-L-serine + Hydrogen sulfide => L-Cysteine. O-Acetyl-L-serine + Hydrogen sulfide <=> L-Cysteine + Acetate (R00897, EC 2.5.1.47). Catalysed by cysteine synthase: HR49_23385.

Valine/isoleucine biosynthesis, pyruvate => valine / 2-oxobutanoate => isoleucine (module M00019, partly present)
(1) Pyruvate => (S)-2-Acetolactate. (S)-2-Acetolactate + CO2 <=> 2 Pyruvate (R00226, EC 2.2.1.6). Catalysed by acetolactate synthase I/II/III large subunit: HR49_00325, HR49_09565; acetolactate synthase I/III small subunit: HR49_09570.
(2) (S)-2-Acetolactate <=> 3-Hydroxy-3-methyl-2-oxobutanoic acid (R05071, EC 1.1.1.86). Catalysed by ketol-acid reductoisomerase: HR49_09575.
(3) 3-Hydroxy-3-methyl-2-oxobutanoic acid => (R)-2,3-Dihydroxy-3-methylbutanoate. (R)-2,3-Dihydroxy-3-methylbutanoate + NADP+ <=> 3-Hydroxy-3-methyl-2-oxobutanoic acid + NADPH + H+ (R04440, EC 1.1.1.86). Catalysed by ketol-acid reductoisomerase: HR49_09575.
  Alternative to steps 2-3: (S)-2-Acetolactate => (R)-2,3-Dihydroxy-3-methylbutanoate. (R)-2,3-Dihydroxy-3-methylbutanoate + NADP+ <=> (S)-2-Acetolactate + NADPH + H+ (R04439, EC 1.1.1.86). Catalysed by ketol-acid reductoisomerase: HR49_09575.
(4) (R)-2,3-Dihydroxy-3-methylbutanoate => 3-Methyl-2-oxobutanoic acid. (R)-2,3-Dihydroxy-3-methylbutanoate <=> 3-Methyl-2-oxobutanoic acid + H2O (R04441, EC 4.2.1.9). Catalysed by dihydroxy-acid dehydratase: HR49_09560.
(5) 3-Methyl-2-oxobutanoic acid <=> L-Valine. Reaction R01214. No gene is listed for this step.
(6) New starting compound: 2-Oxobutanoate => (S)-2-Aceto-2-hydroxybutanoate. Pyruvate + 2-Oxobutanoate <=> (S)-2-Aceto-2-hydroxybutanoate + CO2 (R08648, EC 2.2.1.6). Catalysed by acetolactate synthase I/II/III large subunit: HR49_00325, HR49_09565; acetolactate synthase I/III small subunit: HR49_09570.
(7) (S)-2-Aceto-2-hydroxybutanoate <=> (R)-3-Hydroxy-3-methyl-2-oxopentanoate (R05069, EC 1.1.1.86). Catalysed by ketol-acid reductoisomerase: HR49_09575.
(8) (R)-3-Hydroxy-3-methyl-2-oxopentanoate => (R)-2,3-Dihydroxy-3-methylpentanoate. (R)-2,3-Dihydroxy-3-methylpentanoate + NADP+ <=> (R)-3-Hydroxy-3-methyl-2-oxopentanoate + NADPH + H+ (R05068, EC 1.1.1.86). Catalysed by ketol-acid reductoisomerase: HR49_09575.
(9) (R)-2,3-Dihydroxy-3-methylpentanoate => (S)-3-Methyl-2-oxopentanoic acid. (R)-2,3-Dihydroxy-3-methylpentanoate <=> (S)-3-Methyl-2-oxopentanoic acid + H2O (R05070, EC 4.2.1.9). Catalysed by dihydroxy-acid dehydratase: HR49_09560.
(10) (S)-3-Methyl-2-oxopentanoic acid <=> L-Isoleucine. Reaction R02199. No gene is listed for this step.

Lysine biosynthesis, succinyl-DAP pathway, aspartate => lysine (module M00016, partly present)
(1) L-Aspartate => 4-Phospho-L-aspartate. Reaction R00480 (HR49_06720, HR49_14090), as in step 1 of module M00017.
(2) 4-Phospho-L-aspartate => L-Aspartate 4-semialdehyde. Reaction R02291 (HR49_18180), as in step 2 of module M00017.
(3) L-Aspartate 4-semialdehyde => (2S,4S)-4-Hydroxy-2,3,4,5-tetrahydrodipicolinate. Reaction R10147 (HR49_02805, HR49_18175), as in step 3 of module M00526.
(4) (2S,4S)-4-Hydroxy-2,3,4,5-tetrahydrodipicolinate => 2,3,4,5-Tetrahydrodipicolinate. Reaction R04198 (HR49_16500), as in step 4 of module M00526. Alternatively: Reaction R04199 (HR49_16500), as in step 4 of module M00526.
(5) 2,3,4,5-Tetrahydrodipicolinate => N-Succinyl-2-L-amino-6-oxoheptanedioate. Reaction R04365. No gene is listed for this step.
(6) N-Succinyl-2-L-amino-6-oxoheptanedioate => N-Succinyl-LL-2,6-diaminoheptanedioate. N-Succinyl-LL-2,6-diaminoheptanedioate + 2-Oxoglutarate <=> N-Succinyl-2-L-amino-6-oxoheptanedioate + L-Glutamate (R04475, EC 2.6.1.17). Catalysed by acetylornithine/N-succinyldiaminopimelate aminotransferase: HR49_06195.
(7) N-Succinyl-LL-2,6-diaminoheptanedioate => LL-2,6-Diaminoheptanedioate. N-Succinyl-LL-2,6-diaminoheptanedioate + H2O <=> Succinate + LL-2,6-Diaminoheptanedioate (R02734, EC 3.5.1.18). Catalysed by succinyl-diaminopimelate desuccinylase: HR49_05860, HR49_06060, HR49_15155.
(8) LL-2,6-Diaminoheptanedioate => meso-2,6-Diaminoheptanedioate. Reaction R02735. No gene is listed for this step.
(9) meso-2,6-Diaminoheptanedioate => L-Lysine. Reaction R00451 (HR49_17660), as in step 7 of module M00526.

Cysteine biosynthesis, methionine => cysteine (module M00609, partly present)
(1) L-Methionine => S-Adenosyl-L-methionine. Orthophosphate + Diphosphate + S-Adenosyl-L-methionine <=> ATP + L-Methionine + H2O (R00177, EC 2.5.1.6). Catalysed by S-adenosylmethionine synthetase: HR49_05895.
(2) S-Adenosyl-L-methionine <=> S-Adenosyl-L-homocysteine (R10404, EC 2.1.1.-). Catalysed by putative AdoMet-dependent methyltransferase: HR49_13255.
(3) S-Adenosyl-L-homocysteine => S-Ribosyl-L-homocysteine. S-Adenosyl-L-homocysteine + H2O <=> S-Ribosyl-L-homocysteine + Adenine (R00194, EC 3.2.2.9). Catalysed by adenosylhomocysteine nucleosidase: HR49_07575.
(4) S-Ribosyl-L-homocysteine => L-Homocysteine. S-Ribosyl-L-homocysteine <=> (S)-4,5-Dihydroxypentane-2,3-dione + L-Homocysteine (R01291, EC 4.4.1.21). Catalysed by S-ribosylhomocysteine lyase: HR49_17745.
(5) L-Homocysteine => L-Cystathionine. Reaction R10305. No gene is listed for this step.
(6) L-Cystathionine => L-Cysteine. Reaction R01001. No gene is listed for this step.

Phenylalanine biosynthesis, chorismate => phenylpyruvate => phenylalanine (module M00024, partly present)
(1) Chorismate <=> Prephenate (R01715, EC 5.4.99.5). Catalysed by chorismate mutase: HR49_16570; chorismate mutase: HR49_07205; 3-deoxy-7-phosphoheptulonate synthase / chorismate mutase: HR49_06150.
(2) Prephenate => Phenylpyruvate. Prephenate <=> Phenylpyruvate + H2O + CO2 (R01373, EC 4.2.1.51). Catalysed by prephenate dehydratase: HR49_07210.
(3) Phenylpyruvate => L-Phenylalanine. L-Phenylalanine + 2-Oxoglutarate <=> Phenylpyruvate + L-Glutamate (R00694, EC 2.6.1.1, 2.6.1.9). Catalysed by aspartate aminotransferase: HR49_16075; histidinol-phosphate aminotransferase: HR49_16565.

Tyrosine biosynthesis, chorismate => HPP => tyrosine (module M00025, partly present)
(1) Chorismate => Prephenate. Reaction R01715 (HR49_16570, HR49_07205, HR49_06150), as in step 1 of module M00024.
(2) Prephenate => 3-(4-Hydroxyphenyl)pyruvate. Prephenate + NAD+ <=> 3-(4-Hydroxyphenyl)pyruvate + CO2 + NADH + H+ (R01728, EC 1.3.1.12). Catalysed by prephenate dehydrogenase: HR49_16560.
(3) 3-(4-Hydroxyphenyl)pyruvate => L-Tyrosine. L-Tyrosine + 2-Oxoglutarate <=> 3-(4-Hydroxyphenyl)pyruvate + L-Glutamate (R00734, EC 2.6.1.1, 2.6.1.9). Catalysed by aspartate aminotransferase: HR49_16075; histidinol-phosphate aminotransferase: HR49_16565.

Isoleucine biosynthesis, pyruvate => 2-oxobutanoate (module M00535, partly present)
(1) Pyruvate => (R)-2-Methylmalate. Reaction R07399. No gene is listed for this step.
(2) (R)-2-Methylmalate => 2-Methylmaleate. (R)-2-Methylmalate <=> 2-Methylmaleate + H2O (R03896, EC 4.2.1.35). Catalysed by 3-isopropylmalate/(R)-2-methylmalate dehydratase large subunit: HR49_09590; 3-isopropylmalate/(R)-2-methylmalate dehydratase small subunit: HR49_09595.
(3) 2-Methylmaleate => D-erythro-3-Methylmalate. 2-Methylmaleate + H2O <=> D-erythro-3-Methylmalate (R03898, EC 4.2.1.35). Catalysed by 3-isopropylmalate/(R)-2-methylmalate dehydratase large subunit: HR49_09590; 3-isopropylmalate/(R)-2-methylmalate dehydratase small subunit: HR49_09595.
(4) D-erythro-3-Methylmalate => 2-Oxobutanoate. 2-Oxobutanoate + CO2 + NADH + H+ <=> D-erythro-3-Methylmalate + NAD+ (R00994, EC 1.1.1.85). Catalysed by 3-isopropylmalate dehydrogenase: HR49_09585.

Formaldehyde assimilation, ribulose monophosphate pathway (module M00345, partly present)
(1) D-Ribulose 5-phosphate + Formaldehyde <=> D-arabino-Hex-3-ulose 6-phosphate. Reaction R05338. No gene is listed for this step.
(2) D-arabino-Hex-3-ulose 6-phosphate <=> D-Fructose 6-phosphate. Reaction R05339. No gene is listed for this step.
(3) D-Fructose 6-phosphate <=> D-Fructose 1,6-bisphosphate. ATP + D-Fructose 6-phosphate <=> ADP + D-Fructose 1,6-bisphosphate (R00756, EC 2.7.1.11). Catalysed by 6-phosphofructokinase 1: HR49_06385.
(4) D-Fructose 1,6-bisphosphate <=> D-Glyceraldehyde 3-phosphate. D-Fructose 1,6-bisphosphate <=> Glycerone phosphate + D-Glyceraldehyde 3-phosphate (R01068, EC 4.1.2.13). Catalysed by fructose-bisphosphate aldolase, class II: HR49_21115.

Further reactions
  2,3,4,5-Tetrahydrodipicolinate => LL-2,6-Diaminoheptanedioate. LL-2,6-Diaminoheptanedioate + 2-Oxoglutarate <=> 2,3,4,5-Tetrahydrodipicolinate + L-Glutamate + H2O (R07613, EC 2.6.1.83). Catalysed by LL-diaminopimelate aminotransferase: HR49_12485.
  L-Threonine => 2-Oxobutanoate. L-Threonine <=> 2-Oxobutanoate + Ammonia (R00996, EC 4.3.1.19). Catalysed by threonine dehydratase: HR49_21355.
  L-Arginine => L-Ornithine + Urea. L-Arginine + H2O <=> L-Ornithine + Urea (R00551, EC 3.5.3.1). Catalysed by arginase: HR49_01220, HR49_17155.
  O-Phospho-L-homoserine => L-Threonine. O-Phospho-L-homoserine + H2O <=> L-Threonine + Orthophosphate (R01466, EC 4.2.3.1). Catalysed by threonine synthase: HR49_02440.
  L-Arogenate => L-Phenylalanine. L-Arogenate <=> L-Phenylalanine + H2O + CO2 (R00691, EC 4.2.1.51). Catalysed by prephenate dehydratase: HR49_07210.
  D-Ribose 5-phosphate => 5-Phospho-alpha-D-ribose 1-diphosphate. ATP + D-Ribose 5-phosphate <=> AMP + 5-Phospho-alpha-D-ribose 1-diphosphate (R01049, EC 2.7.6.1). Catalysed by ribose-phosphate pyrophosphokinase: HR49_23510.
  Pyruvate => Oxaloacetate. ATP + Pyruvate + HCO3- <=> ADP + Orthophosphate + Oxaloacetate (R00344, EC 6.4.1.1). Catalysed by pyruvate carboxylase: HR49_19245.
  3-Methyl-2-oxobutanoic acid => alpha-Isopropylmalate. alpha-Isopropylmalate + CoA <=> Acetyl-CoA + 3-Methyl-2-oxobutanoic acid + H2O (R01213, EC 2.3.3.13). Catalysed by 2-isopropylmalate synthase: HR49_02080, HR49_09580.
  alpha-Isopropylmalate => (2R,3S)-3-Isopropylmalate. (2R,3S)-3-Isopropylmalate <=> alpha-Isopropylmalate (R10170, EC 4.2.1.33). Catalysed by 3-isopropylmalate/(R)-2-methylmalate dehydratase large subunit: HR49_09590; 3-isopropylmalate/(R)-2-methylmalate dehydratase small subunit: HR49_09595.
  (2R,3S)-3-Isopropylmalate => 4-Methyl-2-oxopentanoate. (2R,3S)-3-Isopropylmalate + NAD+ <=> 4-Methyl-2-oxopentanoate + CO2 + NADH + H+ (R10052, EC 1.1.1.85). Catalysed by 3-isopropylmalate dehydrogenase: HR49_09585.
  L-Aspartate <=> Oxaloacetate. L-Aspartate + 2-Oxoglutarate <=> Oxaloacetate + L-Glutamate (R00355, EC 2.6.1.1). Catalysed by aspartate aminotransferase: HR49_16075.
  L-Aspartate => L-Asparagine. ATP + L-Aspartate + L-Glutamine + H2O <=> AMP + Diphosphate + L-Asparagine + L-Glutamate (R00578, EC 6.3.5.4). Catalysed by asparagine synthase (glutamine-hydrolysing): HR49_06030, HR49_23795.
  L-Glutamate => L-Glutamine. ATP + L-Glutamate + Ammonia <=> ADP + Orthophosphate + L-Glutamine (R00253, EC 6.3.1.2). Catalysed by glutamine synthetase: HR49_17580, HR49_17890.
  L-Threonine <=> Glycine. L-Threonine <=> Glycine + Acetaldehyde (R00751, EC 4.1.2.48). Catalysed by threonine aldolase: HR49_13740.
  Glycine <=> L-Serine. 5,10-Methylenetetrahydrofolate + Glycine + H2O <=> Tetrahydrofolate + L-Serine (R00945, EC 2.1.2.1). Catalysed by glycine hydroxymethyltransferase: HR49_21005.
  L-Serine => Pyruvate. L-Serine <=> Pyruvate + Ammonia (R00220, EC 4.3.1.17, 4.3.1.19). Catalysed by L-serine dehydratase: HR49_18700, HR49_18705; threonine dehydratase: HR49_21355.
  (S)-1-Pyrroline-5-carboxylate => L-Proline. L-Proline + NAD+ <=> (S)-1-Pyrroline-5-carboxylate + NADH + H+ (R01248, EC 1.5.1.2). Catalysed by pyrroline-5-carboxylate reductase: HR49_09450.
  O-Phospho-L-serine => L-Cysteine. O-Phospho-L-serine + Hydrogen sulfide <=> L-Cysteine + Orthophosphate (R07274, EC 2.5.1.47). Catalysed by cysteine synthase: HR49_23385.
  L-Histidinol => L-Histidine. L-Histidinol + 2 NAD+ + H2O <=> L-Histidine + 2 NADH + 2 H+ (R01158, EC 1.1.1.23). Catalysed by histidinol dehydrogenase: HR49_04535.

Modules complete in this genome
  Lysine biosynthesis, DAP dehydrogenase pathway, aspartate => lysine (M00526)
  Serine biosynthesis, glycerate-3P => serine (M00020)
  Cysteine biosynthesis, serine => cysteine (M00021)
  Shikimate pathway, phosphoenolpyruvate + erythrose-4P => chorismate (M00022)
  Tryptophan biosynthesis, chorismate => tryptophan (M00023)
  Histidine biosynthesis, PRPP => histidine (M00026)
  Ornithine biosynthesis, glutamate => ornithine (M00028)
  Citrate cycle, first carbon oxidation, oxaloacetate => 2-oxoglutarate (M00010)
  Glycolysis, core module involving three-carbon compounds (M00002)
  PRPP biosynthesis, ribose-5P => PRPP (M00005)
  Pentose phosphate pathway, non-oxidative phase, fructose-6P => ribose-5P (M00007)
  Proline biosynthesis, glutamate => proline (M00015)
  Methionine biosynthesis, aspartate => homoserine => methionine (M00017)
  Threonine biosynthesis, aspartate => homoserine => threonine (M00018)
  Leucine biosynthesis, 2-oxoisovalerate => 2-oxoisocaproate (M00432)
  Arginine biosynthesis, ornithine => arginine (M00844)
